# Biosynthesis of cofactors - Pseudoalteromonas marina (part 2 of 2)
KEGG pathway pmaa01240
Organism: Pseudoalteromonas marina (Prokaryotes > Bacteria > other Gammaproteobacteria > Pseudoalteromonas)
The steps and any description are KEGG's general ones. This genome's genes are matched to them by orthology.

[Heme biosynthesis, plants and bacteria, glutamate => heme (module M00121, partly present)]
2. L-Glutamyl-tRNA(Glu) => (S)-4-Amino-5-oxopentanoate. Reaction R04109 (CPA52_10745), as in step 1 of module M00846.
3. (S)-4-Amino-5-oxopentanoate => 5-Aminolevulinate. Reaction R02272 (hemL), as in step 2 of module M00846.
4. 5-Aminolevulinate => Porphobilinogen. Reaction R00036 (CPA52_15630), as in step 3 of module M00846.
5. Porphobilinogen => Hydroxymethylbilane. Reaction R00084 (CPA52_00595), as in step 4 of module M00846.
6. Hydroxymethylbilane => Uroporphyrinogen III. Reaction R03165 (CPA52_00600), as in step 5 of module M00846.
7. Uroporphyrinogen III => Coproporphyrinogen III. Uroporphyrinogen III <=> Coproporphyrinogen III + 4 CO2 (R03197, EC 4.1.1.37). Catalysed by uroporphyrinogen decarboxylase: CPA52_15435.
8. Coproporphyrinogen III => Protoporphyrinogen IX. Coproporphyrinogen III + Oxygen <=> Protoporphyrinogen IX + 2 CO2 + 2 H2O (R03220, EC 1.3.3.3). Catalysed by coproporphyrinogen III oxidase: CPA52_15880. Alternatively: Coproporphyrinogen III + 2 S-Adenosyl-L-methionine <=> Protoporphyrinogen IX + 2 CO2 + 2 L-Methionine + 2 5'-Deoxyadenosine (R06895, EC 1.3.98.3). Catalysed by oxygen-independent coproporphyrinogen III oxidase: hemN (CPA52_14510).
9. Protoporphyrinogen IX => Protoporphyrin. Protoporphyrinogen IX + 3 Acceptor <=> Protoporphyrin + 3 Reduced acceptor (R12605, EC 1.3.99.-). Catalysed by protoporphyrinogen IX oxidase: CPA52_03970.
10. Protoporphyrin => Heme. Reaction R00310. No gene is listed for this step.

[Pimeloyl-ACP biosynthesis, BioC-BioH pathway, malonyl-ACP => pimeloyl-ACP (module M00572, partly present)]
1. Malonyl-[acyl-carrier protein] => Malonyl-[acp] methyl ester. S-Adenosyl-L-methionine + Malonyl-[acyl-carrier protein] <=> S-Adenosyl-L-homocysteine + Malonyl-[acp] methyl ester (R09543, EC 2.1.1.197). Catalysed by malonyl-CoA O-methyltransferase: CPA52_08495.
2. Malonyl-[acp] methyl ester => 3-Ketoglutaryl-[acp] methyl ester. Malonyl-[acp] methyl ester + Malonyl-[acyl-carrier protein] <=> 3-Ketoglutaryl-[acp] methyl ester + CO2 + Acyl-carrier protein (R10115, EC 2.3.1.179, 2.3.1.41). Catalysed by 3-oxoacyl-[acyl-carrier-protein] synthase I: CPA52_11260; 3-oxoacyl-[acyl-carrier-protein] synthase II: fabF (CPA52_06345).
3. 3-Ketoglutaryl-[acp] methyl ester => 3-Hydroxyglutaryl-[acp] methyl ester. 3-Ketoglutaryl-[acp] methyl ester + NADPH + H+ <=> 3-Hydroxyglutaryl-[acp] methyl ester + NADP+ (R10116, EC 1.1.1.100). Catalysed by 3-oxoacyl-[acyl-carrier protein] reductase: fabG (CPA52_06335), fabG (CPA52_07830).
4. 3-Hydroxyglutaryl-[acp] methyl ester => Enoylglutaryl-[acp] methyl ester. 3-Hydroxyglutaryl-[acp] methyl ester <=> Enoylglutaryl-[acp] methyl ester + H2O (R10117, EC 4.2.1.59). Catalysed by 3-hydroxyacyl-[acyl-carrier-protein] dehydratase: fabZ (CPA52_05145).
5. Enoylglutaryl-[acp] methyl ester => Glutaryl-[acp] methyl ester. Reaction R10118. No gene is listed for this step.
6. Glutaryl-[acp] methyl ester => 3-Ketopimeloyl-[acp] methyl ester. Glutaryl-[acp] methyl ester + Malonyl-[acyl-carrier protein] <=> 3-Ketopimeloyl-[acp] methyl ester + CO2 + Acyl-carrier protein (R10119, EC 2.3.1.179, 2.3.1.41). Catalysed by 3-oxoacyl-[acyl-carrier-protein] synthase I: CPA52_11260; 3-oxoacyl-[acyl-carrier-protein] synthase II: fabF.
7. 3-Ketopimeloyl-[acp] methyl ester => 3-Hydroxypimeloyl-[acp] methyl ester. 3-Ketopimeloyl-[acp] methyl ester + NADPH + H+ <=> 3-Hydroxypimeloyl-[acp] methyl ester + NADP+ (R10120, EC 1.1.1.100). Catalysed by 3-oxoacyl-[acyl-carrier protein] reductase: fabG.
8. 3-Hydroxypimeloyl-[acp] methyl ester => Enoylpimeloyl-[acp] methyl ester. 3-Hydroxypimeloyl-[acp] methyl ester <=> Enoylpimeloyl-[acp] methyl ester + H2O (R10121, EC 4.2.1.59). Catalysed by 3-hydroxyacyl-[acyl-carrier-protein] dehydratase: fabZ.
9. Enoylpimeloyl-[acp] methyl ester => Pimeloyl-[acyl-carrier protein] methyl ester. Reaction R10122. No gene is listed for this step.
10. Pimeloyl-[acyl-carrier protein] methyl ester => Pimeloyl-[acyl-carrier protein]. Pimeloyl-[acyl-carrier protein] methyl ester + H2O <=> Pimeloyl-[acyl-carrier protein] + Methanol (R09725, EC 3.1.1.85). Catalysed by pimeloyl-[acyl-carrier protein] methyl ester esterase: bioH (CPA52_15210).

[Thiamine biosynthesis, prokaryotes, AIR (+ DXP/glycine) => TMP/TPP (module M00895, partly present)]
1. Sulfur-carrier protein => Adenylyl-[sulfur-carrier protein]. Reaction R07459. No gene is listed for this step.
2. Adenylyl-[sulfur-carrier protein] => Thiocarboxy-[sulfur-carrier protein]. [Enzyme]-S-sulfanylcysteine + Adenylyl-[sulfur-carrier protein] + Reduced acceptor <=> AMP + Thiocarboxy-[sulfur-carrier protein] + [Enzyme]-cysteine + Acceptor (R07461, EC 2.8.1.4). Catalysed by tRNA uracil 4-sulfurtransferase: CPA52_03820.
3. New starting compound: Glycine => Iminoglycine. Glycine + Oxygen <=> Iminoglycine + Hydrogen peroxide (R07463, EC 1.4.3.19). Catalysed by glycine oxidase: CPA52_13685.
4. 1-Deoxy-D-xylulose 5-phosphate + Iminoglycine + Thiocarboxy-[sulfur-carrier protein] => 2-[(2R,5Z)-2-Carboxy-4-methylthiazol-5(2H)-ylidene]ethyl phosphate. 1-Deoxy-D-xylulose 5-phosphate + Iminoglycine + Thiocarboxy-[sulfur-carrier protein] <=> 2-[(2R,5Z)-2-Carboxy-4-methylthiazol-5(2H)-ylidene]ethyl phosphate + Sulfur-carrier protein + 2 H2O (R10247, EC 2.8.1.10). Catalysed by thiazole synthase: CPA52_13675.
5. 2-[(2R,5Z)-2-Carboxy-4-methylthiazol-5(2H)-ylidene]ethyl phosphate => 2-(2-Carboxy-4-methylthiazol-5-yl)ethyl phosphate. Reaction R09977. No gene is listed for this step.
6. New starting compound: Aminoimidazole ribotide => 4-Amino-2-methyl-5-(phosphooxymethyl)pyrimidine. Aminoimidazole ribotide + S-Adenosyl-L-methionine <=> 4-Amino-2-methyl-5-(phosphooxymethyl)pyrimidine + 5'-Deoxyadenosine + L-Methionine + Formate + CO (R03472, EC 4.1.99.17). Catalysed by phosphomethylpyrimidine synthase: CPA52_13690.
7. 4-Amino-2-methyl-5-(phosphooxymethyl)pyrimidine => 4-Amino-5-hydroxymethyl-2-methylpyrimidine diphosphate. ATP + 4-Amino-2-methyl-5-(phosphooxymethyl)pyrimidine <=> ADP + 4-Amino-5-hydroxymethyl-2-methylpyrimidine diphosphate (R04509, EC 2.7.4.7). Catalysed by hydroxymethylpyrimidine kinase / phosphomethylpyrimidine kinase / thiamine-phosphate diphosphorylase: CPA52_13670.
8. 4-Amino-5-hydroxymethyl-2-methylpyrimidine diphosphate + 2-(2-Carboxy-4-methylthiazol-5-yl)ethyl phosphate => Thiamin monophosphate. 4-Amino-5-hydroxymethyl-2-methylpyrimidine diphosphate + 2-(2-Carboxy-4-methylthiazol-5-yl)ethyl phosphate <=> Thiamin monophosphate + Diphosphate + CO2 (R10712, EC 2.5.1.3). Catalysed by hydroxymethylpyrimidine kinase / phosphomethylpyrimidine kinase / thiamine-phosphate diphosphorylase: CPA52_13670.
9. Thiamin monophosphate => Thiamin diphosphate. ATP + Thiamin monophosphate <=> ADP + Thiamin diphosphate (R00617, EC 2.7.4.16). Catalysed by thiamine-monophosphate kinase: thiL (CPA52_03445).

[De novo pyrimidine biosynthesis, glutamine (+ PRPP) => UMP (module M00051, partly present)]
1. L-Glutamine => Carbamoyl phosphate. 2 ATP + L-Glutamine + HCO3- + H2O <=> 2 ADP + Orthophosphate + L-Glutamate + Carbamoyl phosphate (R00575, EC 6.3.5.5). Catalysed by carbamoyl-phosphate synthase large subunit: carB (CPA52_09655); carbamoyl-phosphate synthase small subunit: CPA52_09660.
2. Carbamoyl phosphate => N-Carbamoyl-L-aspartate. Carbamoyl phosphate + L-Aspartate <=> Orthophosphate + N-Carbamoyl-L-aspartate (R01397, EC 2.1.3.2). Catalysed by aspartate carbamoyltransferase catalytic subunit: CPA52_03965.
3. N-Carbamoyl-L-aspartate => (S)-Dihydroorotate. (S)-Dihydroorotate + H2O <=> N-Carbamoyl-L-aspartate (R01993, EC 3.5.2.3). Catalysed by dihydroorotase: CPA52_09925.
4. (S)-Dihydroorotate => Orotate. (S)-Dihydroorotate + Quinone <=> Orotate + Hydroquinone (R01868, EC 1.3.5.2). Catalysed by dihydroorotate dehydrogenase: CPA52_08805.
5. Orotate + 5-Phospho-alpha-D-ribose 1-diphosphate => Orotidine 5'-phosphate. Orotidine 5'-phosphate + Diphosphate <=> Orotate + 5-Phospho-alpha-D-ribose 1-diphosphate (R01870, EC 2.4.2.10). Catalysed by orotate phosphoribosyltransferase: CPA52_14660.
6. Orotidine 5'-phosphate => UMP. Orotidine 5'-phosphate <=> UMP + CO2 (R00965, EC 4.1.1.23). Catalysed by orotidine-5'-phosphate decarboxylase: CPA52_07685.

[Pantothenate biosynthesis, valine/L-aspartate => pantothenate (module M00119, partly present)]
1. L-Valine <=> 3-Methyl-2-oxobutanoic acid. L-Valine + 2-Oxoglutarate <=> 3-Methyl-2-oxobutanoic acid + L-Glutamate (R01214, EC 2.6.1.42). Catalysed by branched-chain amino acid aminotransferase: CPA52_06855.
2. 3-Methyl-2-oxobutanoic acid => 2-Dehydropantoate. 5,10-Methylenetetrahydrofolate + 3-Methyl-2-oxobutanoic acid + H2O <=> Tetrahydrofolate + 2-Dehydropantoate (R01226, EC 2.1.2.11). Catalysed by 3-methyl-2-oxobutanoate hydroxymethyltransferase: panB (CPA52_12705).
3. 2-Dehydropantoate => (R)-Pantoate. (R)-Pantoate + NADP+ <=> 2-Dehydropantoate + NADPH + H+ (R02472, EC 1.1.1.169). Catalysed by 2-dehydropantoate 2-reductase: CPA52_03825.
4. New starting compound: L-Aspartate => beta-Alanine. Reaction R00489. No gene is listed for this step.
5. (R)-Pantoate + beta-Alanine => Pantothenate. ATP + (R)-Pantoate + beta-Alanine <=> AMP + Diphosphate + Pantothenate (R02473, EC 6.3.2.1). Catalysed by pantoate--beta-alanine ligase: CPA52_12710.

[Adenine ribonucleotide biosynthesis, IMP => ADP,ATP (module M00049, partly present)]
1. IMP => N6-(1,2-Dicarboxyethyl)-AMP. GTP + IMP + L-Aspartate <=> GDP + Orthophosphate + N6-(1,2-Dicarboxyethyl)-AMP (R01135, EC 6.3.4.4). Catalysed by adenylosuccinate synthase: CPA52_01510.
2. N6-(1,2-Dicarboxyethyl)-AMP => AMP. N6-(1,2-Dicarboxyethyl)-AMP <=> Fumarate + AMP (R01083, EC 4.3.2.2). Catalysed by adenylosuccinate lyase: CPA52_08950.
3. AMP => ADP. ATP + AMP <=> 2 ADP (R00127, EC 2.7.4.3). Catalysed by adenylate kinase: CPA52_09810.
4. ADP => ATP. Reaction R00331. No gene is listed for this step.

[Pyrimidine ribonucleotide biosynthesis, UMP => UDP/UTP,CDP/CTP (module M00052, partly present)]
1. UMP <=> UDP. ATP + UMP <=> ADP + UDP (R00158, EC 2.7.4.22). Catalysed by uridylate kinase: CPA52_05100.
2. UDP <=> UTP. Reaction R00156. No gene is listed for this step.
3. UTP => CTP. ATP + UTP + Ammonia <=> ADP + Orthophosphate + CTP (R00571, EC 6.3.4.2). Catalysed by CTP synthase: pyrG (CPA52_12005). Alternatively: ATP + UTP + L-Glutamine + H2O <=> ADP + Orthophosphate + CTP + L-Glutamate (R00573, EC 6.3.4.2). Catalysed by CTP synthase: pyrG.
4. CTP <=> CDP. Reaction R00570. No gene is listed for this step.

[C1-unit interconversion, prokaryotes (module M00140, partly present)]
1. Tetrahydrofolate => 5,10-Methylenetetrahydrofolate. 5,10-Methylenetetrahydrofolate + Glycine + H2O <=> Tetrahydrofolate + L-Serine (R00945, EC 2.1.2.1). Catalysed by glycine hydroxymethyltransferase: glyA (CPA52_03410).
2. 5,10-Methylenetetrahydrofolate <=> 5,10-Methenyltetrahydrofolate. 5,10-Methylenetetrahydrofolate + NADP+ <=> 5,10-Methenyltetrahydrofolate + NADPH (R01220, EC 1.5.1.5). Catalysed by methylenetetrahydrofolate dehydrogenase (NADP+) / methenyltetrahydrofolate cyclohydrolase: CPA52_04935.
3. 5,10-Methenyltetrahydrofolate <=> 10-Formyltetrahydrofolate. 5,10-Methenyltetrahydrofolate + H2O <=> 10-Formyltetrahydrofolate + H+ (R01655, EC 3.5.4.9). Catalysed by methylenetetrahydrofolate dehydrogenase (NADP+) / methenyltetrahydrofolate cyclohydrolase: CPA52_04935.
4. 10-Formyltetrahydrofolate => Tetrahydrofolate. Reaction R00943. No gene is listed for this step.

[Further reactions]
- 1,4-Dihydroxy-2-naphthoyl-CoA => 1,4-Dihydroxy-2-naphthoate. 1,4-Dihydroxy-2-naphthoyl-CoA + H2O <=> 1,4-Dihydroxy-2-naphthoate + CoA (R07262, EC 3.1.2.28). Catalysed by 1,4-dihydroxy-2-naphthoyl-CoA hydrolase: CPA52_15340.
- Demethylmenaquinol => Menaquinol. Demethylmenaquinol + S-Adenosyl-L-methionine <=> Menaquinol + S-Adenosyl-L-homocysteine (R09736, EC 2.1.1.163). Catalysed by demethylmenaquinone methyltransferase / 2-methoxy-6-polyprenyl-1,4-benzoquinol methylase: CPA52_15585.
- Cob(II)yrinate a,c diamide => Adenosyl cobyrinate a,c diamide. 2 ATP + 2 Cob(II)yrinate a,c diamide + [Reduced NADPH---hemoprotein reductase] <=> 2 Triphosphate + 2 Adenosyl cobyrinate a,c diamide + [Oxidized NADPH---hemoprotein reductase] (R12184, EC 2.5.1.17). Catalysed by cob(I)alamin adenosyltransferase: cobO (CPA52_02660).
- Adenosyl cobyrinate a,c diamide => Adenosyl cobyrinate hexaamide. Adenosyl cobyrinate a,c diamide + 4 L-Glutamine + 4 ATP + 4 H2O <=> Adenosyl cobyrinate hexaamide + 4 L-Glutamate + 4 Orthophosphate + 4 ADP (R05225, EC 6.3.5.10). Catalysed by adenosylcobyric acid synthase: CPA52_02655.
- Adenosyl cobyrinate hexaamide => Adenosyl cobinamide. ATP + Adenosyl cobyrinate hexaamide + (R)-1-Aminopropan-2-ol <=> ADP + Orthophosphate + Adenosyl cobinamide (R07302, EC 6.3.1.10). Catalysed by adenosylcobinamide-phosphate synthase: CPA52_02905.
- Adenosyl cobyrinate hexaamide => Adenosyl cobinamide phosphate. Adenosyl cobyrinate hexaamide + D-1-Aminopropan-2-ol O-phosphate + ATP <=> Adenosyl cobinamide phosphate + ADP + Orthophosphate (R06529, EC 6.3.1.10). Catalysed by adenosylcobinamide-phosphate synthase: CPA52_02905.
- 3-Hydroxy-L-kynurenine => 3-Hydroxyanthranilate. 3-Hydroxy-L-kynurenine + H2O <=> 3-Hydroxyanthranilate + L-Alanine (R02668, EC 3.7.1.3). Catalysed by kynureninase: kynU (CPA52_13025), CPA52_15740.
- D-Glucose 1-phosphate => UDP-glucose. UTP + D-Glucose 1-phosphate <=> Diphosphate + UDP-glucose (R00289, EC 2.7.7.9). Catalysed by UTP--glucose-1-phosphate uridylyltransferase: galU (CPA52_09560), galU (CPA52_11955), galU (CPA52_13865).
- UDP-glucose => UDP-glucuronate. UDP-glucose + H2O + 2 NAD+ <=> UDP-glucuronate + 2 NADH + 2 H+ (R00286, EC 1.1.1.22). Catalysed by UDPglucose 6-dehydrogenase: CPA52_13850.
- Thiamin monophosphate => Thiamine. Thiamin monophosphate + H2O <=> Thiamine + Orthophosphate (R02135, EC 3.1.3.1). Catalysed by alkaline phosphatase: CPA52_00250, CPA52_00255.
- 8-Amino-7-(carboxyamino)nonanoate => Dethiobiotin. 8-Amino-7-(carboxyamino)nonanoate + ATP <=> Dethiobiotin + ADP + Orthophosphate (R12934, EC 6.3.3.3). Catalysed by dethiobiotin synthetase: bioD.
- Chorismate => 4-Amino-4-deoxychorismate. Chorismate + L-Glutamine <=> 4-Amino-4-deoxychorismate + L-Glutamate (R01716, EC 2.6.1.85). Catalysed by para-aminobenzoate synthetase component I: pabB (CPA52_09985).
- 4-Amino-4-deoxychorismate => 4-Aminobenzoate. 4-Amino-4-deoxychorismate <=> 4-Aminobenzoate + Pyruvate (R05553, EC 4.1.3.38). Catalysed by 4-amino-4-deoxychorismate lyase: pabC (CPA52_06350).
- Phylloquinone => Phylloquinol. Phylloquinone + NADH + H+ <=> Phylloquinol + NAD+ (R03816, EC 1.6.5.2). Catalysed by NAD(P)H dehydrogenase (quinone): CPA52_10150.
- Heme => Heme O. Heme + H2O + trans,trans-Farnesyl diphosphate <=> Heme O + Diphosphate (R07411, EC 2.5.1.141). Catalysed by heme o synthase: CPA52_15290.
- Heme O => Heme A. Heme O + H2O + 2 Acceptor <=> Heme A + 2 Reduced acceptor (R07412, EC 1.17.99.9). Catalysed by heme a synthase: CPA52_15295.
- GTP => 7,8-Dihydroneopterin 3'-triphosphate. GTP + H2O <=> 7,8-Dihydroneopterin 3'-triphosphate + Formate (R00424, EC 3.5.4.16). Catalysed by GTP cyclohydrolase IA: folE; GTP cyclohydrolase IB: CPA52_02920.
- 4-Methyl-5-(2-phosphooxyethyl)thiazole + 4-Amino-5-hydroxymethyl-2-methylpyrimidine diphosphate => Thiamin monophosphate. 4-Amino-5-hydroxymethyl-2-methylpyrimidine diphosphate + 4-Methyl-5-(2-phosphooxyethyl)thiazole <=> Diphosphate + Thiamin monophosphate (R03223, EC 2.5.1.3). Catalysed by hydroxymethylpyrimidine kinase / phosphomethylpyrimidine kinase / thiamine-phosphate diphosphorylase: CPA52_13670.
- Menaquinone => Menaquinol. Menaquinone + H+ + NADH <=> Menaquinol + NAD+ (R02964, EC 1.6.5.2). Catalysed by NAD(P)H dehydrogenase (quinone): CPA52_10150.
- NAD+ => NADP+. ATP + NAD+ <=> ADP + NADP+ (R00104, EC 2.7.1.23). Catalysed by NAD+ kinase: CPA52_09705.
- Dihydrofolate <=> Folate. Dihydrofolate + NAD+ <=> Folate + NADH + H+ (R02235, EC 1.5.1.3). Catalysed by dihydrofolate reductase: CPA52_02150.
- Folate => Tetrahydrofolate. Tetrahydrofolate + 2 NAD+ <=> Folate + 2 NADH + 2 H+ (R00937, EC 1.5.1.3). Catalysed by dihydrofolate reductase: CPA52_02150.
- Tetrahydrofolate <=> THF-L-glutamate. ATP + Tetrahydrofolate + L-Glutamate <=> ADP + Orthophosphate + THF-L-glutamate (R00942, EC 6.3.2.17). Catalysed by dihydrofolate synthase / folylpolyglutamate synthase: CPA52_04880.
- Folate => Tetrahydrofolate. Tetrahydrofolate + 2 NADP+ <=> Folate + 2 NADPH + 2 H+ (R00940, EC 1.5.1.3). Catalysed by dihydrofolate reductase: CPA52_02150.
- Dihydrofolate <=> Folate. Dihydrofolate + NADP+ <=> Folate + NADPH + H+ (R02236, EC 1.5.1.3). Catalysed by dihydrofolate reductase: CPA52_02150.
- 4-Amino-5-hydroxymethyl-2-methylpyrimidine => 4-Amino-2-methyl-5-(phosphooxymethyl)pyrimidine. ATP + 4-Amino-5-hydroxymethyl-2-methylpyrimidine <=> ADP + 4-Amino-2-methyl-5-(phosphooxymethyl)pyrimidine (R03471, EC 2.7.1.49). Catalysed by hydroxymethylpyrimidine kinase / phosphomethylpyrimidine kinase / thiamine-phosphate diphosphorylase: CPA52_13670.
- Enzyme N6-(dihydrolipoyl)lysine <=> Enzyme N6-(lipoyl)lysine. Enzyme N6-(dihydrolipoyl)lysine + NAD+ <=> Enzyme N6-(lipoyl)lysine + NADH + H+ (R07618, EC 1.8.1.4). Catalysed by dihydrolipoyl dehydrogenase: lpdA (CPA52_02090), CPA52_11905.
- L-Methionine => S-Adenosyl-L-methionine. Orthophosphate + Diphosphate + S-Adenosyl-L-methionine <=> ATP + L-Methionine + H2O (R00177, EC 2.5.1.6). Catalysed by S-adenosylmethionine synthetase: CPA52_12365.
- Cob(I)alamin => Cobamide coenzyme. ATP + Cob(I)alamin <=> Triphosphate + Cobamide coenzyme (R01492, EC 2.5.1.17). Catalysed by cob(I)alamin adenosyltransferase: cobO.
- 3-(4-Hydroxyphenyl)pyruvate => Homogentisate. 3-(4-Hydroxyphenyl)pyruvate + Oxygen <=> Homogentisate + CO2 (R02521, EC 1.13.11.27). Catalysed by 4-hydroxyphenylpyruvate dioxygenase: hppD (CPA52_04445).
- L-Cysteine => [Enzyme]-S-sulfanylcysteine. [Enzyme]-cysteine + L-Cysteine <=> [Enzyme]-S-sulfanylcysteine + L-Alanine (R07460, EC 2.8.1.7). Catalysed by cysteine desulfurase: CPA52_10120, CPA52_14160.
- 7,8-Dihydrobiopterin => Tetrahydrobiopterin. Tetrahydrobiopterin + NADP+ <=> 7,8-Dihydrobiopterin + NADPH + H+ (R11765, EC 1.5.1.3). Catalysed by dihydrofolate reductase: CPA52_02150.
- THF-polyglutamate <=> THF-polyglutamate. ATP + THF-polyglutamate(n) + L-Glutamate <=> ADP + Orthophosphate + THF-polyglutamate(n+1) (R04241, EC 6.3.2.17). Catalysed by dihydrofolate synthase / folylpolyglutamate synthase: CPA52_04880.

[Modules complete in this genome]
- Riboflavin biosynthesis, plants and bacteria, GTP => riboflavin/FMN/FAD (M00125)
- Tetrahydrofolate biosynthesis, GTP => THF (M00126)
- NAD biosynthesis, aspartate => quinolinate => NAD (M00115)
- Ubiquinone biosynthesis, prokaryotes, chorismate (+ polyprenyl-PP) => ubiquinol (M00117)
- Glutathione biosynthesis, glutamate => glutathione (M00118)
- Coenzyme A biosynthesis, pantothenate => CoA (M00120)
- Biotin biosynthesis, pimeloyl-ACP/CoA => biotin (M00123)
- Pyridoxal phosphate biosynthesis, erythrose-4P => pyridoxal-P (M00124)
- Siroheme biosynthesis, glutamyl-tRNA => siroheme (M00846)
- Lipoic acid biosynthesis, plants and bacteria, octanoyl-ACP => dihydrolipoyl-E2/H (M00881)
- Molybdenum cofactor biosynthesis, GTP => molybdenum cofactor (M00880)
